Xylene degradation in Streptomyces leeuwenhoekii
Subsystem of 1437453.6 (emmamglass/ProbioticsAndWomensHealth), a genome-scale metabolic model of Streptomyces leeuwenhoekii. It holds 11 reactions and 6 genes.
The model file names no subsystems; reactions are grouped by the subsystem or pathway that their identifiers have in BiGG, VMH, KEGG or MetaCyc, so a group may be only a fragment of its pathway.
Identifiers like slv:SLIV_02130 are KEGG genes, often of other species, which seem to stand in for this genome's matching genes.

1. rxn03934 (rxn03934_c), EC 1.2.1.28, 1.2.1.7
   o-Tolualdehyde + H2O + NADP <-> o-Toluate + NADPH + 2 H+  (cytosol)
   Genes: slv:SLIV_02130 or sle:sle_66310

2. rxn03728 (rxn03728_c), EC 1.14.12.-
   o-Toluate + NADH + O2 + H+ -> 1,2-Dihydroxy-6-methylcyclohexa-3,5-dienecarboxylate + NAD  (cytosol)
   Genes: ebf:D782_1435

3. rxn03935 (rxn03935_c), EC 1.2.1.28, 1.2.1.7
   m-Tolualdehyde + H2O + NADP <-> m-toluate + NADPH + 2 H+  (cytosol)
   Genes: slv:SLIV_02130 or sle:sle_66310

4. benzoate 1,2-dioxygenase (rxn03936_c), EC 1.14.12.-
   NADH + O2 + H+ + m-toluate -> 1,2-Dihydroxy-3-methylcyclohexa-3,5-dienecarboxylate + NAD  (cytosol)
   Genes: ebf:D782_1435

5. p-Methylbenzaldehyde:NADP+ oxidoreductase (rxn03601_c), EC 1.2.1.28, 1.2.1.7
   p-Tolualdehyde + H2O + NADP <-> Toluate + NADPH + 2 H+  (cytosol)
   Genes: slv:SLIV_02130 or sle:sle_66310

6. rxn03603 (rxn03603_c), EC 1.14.12.-
   NADPH + O2 + H+ + Toluate -> 4-Methylcyclohexa-3,5-diene-1,2-cis-diol-1-carboxylic acid + NADP  (cytosol)
   Genes: ebf:D782_1435

7. benzoate 1,2-dioxygenase (rxn03602_c), EC 1.14.12.-
   NADH + O2 + H+ + Toluate -> 4-Methylcyclohexa-3,5-diene-1,2-cis-diol-1-carboxylic acid + NAD  (cytosol)
   Genes: ebf:D782_1435

8. rxn03562 (rxn03562_c), EC 1.13.11.-
   2,3-Dihydroxy-p-cumate + O2 -> 2-Hydroxy-3-carboxy-6-oxo-7-methylocta-2,4-dienoate + H+  (cytosol)
   Genes: alr:DS731_01400

9. 4-Methylcatechol:oxygen 2,3-oxidoreductase(decyclizing) (rxn03607_c), EC 1.13.11.2
   O2 + 4-Methylcatechol -> 2-Hydroxy-5-methyl-cis,cis-muconic semialdehyde + H+  (cytosol)
   Genes: sle:sle_08610

10. 3-Methylcatechol:oxygen 2,3-oxidoreductase(decyclizing) (rxn02861_c), EC 1.13.11.2
   3-Methylcatechol + O2 -> 2-Hydroxy-6-oxo-hept-2,4-dienoate + H+  (cytosol)
   Genes: sle:sle_08610

11. 2-Hydroxy-5-Methyl-Cis,Cis-Muconate 2-Oxo-5-Methyl-Cis-Muconate Isomerase (rxn03690_c), EC 5.3.2.-
   2-Hydroxy-5-methyl-cis,cis-muconate <-> 2-Oxo-5-methyl-cis-muconate  (cytosol)
   Genes: byi:BYI23_B008580

Genes: slv:SLIV_02130, sle:sle_66310, alr:DS731_01400, ebf:D782_1435, sle:sle_08610, byi:BYI23_B008580